Metabolic pathways - Mucilaginibacter sp. 21P (part 3 of 3)
KEGG pathway mug01100
Organism: Mucilaginibacter sp. 21P (Prokaryotes > Bacteria > Bacteroidota > Mucilaginibacter)
Derived from the reference map by orthology, which does not show that the pathway is active here.
Only part of this genome's gene assignments is listed here.

Further reactions
- L-Tyrosine <=> 3-(4-Hydroxyphenyl)pyruvate. L-Tyrosine + 2-Oxoglutarate <=> 3-(4-Hydroxyphenyl)pyruvate + L-Glutamate (R00734, EC 2.6.1.1, 2.6.1.9). Catalysed by aspartate aminotransferase: INP83_05630; histidinol-phosphate aminotransferase: hisC.
- Iminoaspartate <=> Quinolinate. Quinolinate + 2 H2O + Orthophosphate <=> Iminoaspartate + Glycerone phosphate (R04292, EC 2.5.1.72). Catalysed by quinolinate synthase: nadA (INP83_03355).
- D-Galacturonate <=> D-Tagaturonate (R01983, EC 5.3.1.12). Catalysed by glucuronate isomerase: uxaC.
- GTP <=> (8S)-3',8-Cyclo-7,8-dihydroguanosine 5'-triphosphate. GTP + S-Adenosyl-L-methionine + Reduced acceptor <=> (8S)-3',8-Cyclo-7,8-dihydroguanosine 5'-triphosphate + 5'-Deoxyadenosine + L-Methionine + Acceptor (R09394, EC 4.1.99.22). Catalysed by GTP 3',8-cyclase: moaA (INP83_02330).
- L-Serine <=> Pyruvate. L-Serine <=> Pyruvate + Ammonia (R00220, EC 4.3.1.19). Catalysed by threonine dehydratase: ilvA.
- 8-Amino-7-(carboxyamino)nonanoate <=> Dethiobiotin. 8-Amino-7-(carboxyamino)nonanoate + ATP <=> Dethiobiotin + ADP + Orthophosphate (R12934, EC 6.3.3.3). Catalysed by dethiobiotin synthetase: bioD.
- D-Glucose 1-phosphate <=> CDP-glucose. CTP + D-Glucose 1-phosphate <=> Diphosphate + CDP-glucose (R00956, EC 2.7.7.33). Catalysed by glucose-1-phosphate cytidylyltransferase: rfbF (INP83_17425).
- GDP-mannose <=> GDP-4-dehydro-6-deoxy-D-mannose. GDP-mannose <=> GDP-4-dehydro-6-deoxy-D-mannose + H2O (R00888, EC 4.2.1.47). Catalysed by GDPmannose 4,6-dehydratase: gmd (INP83_06045), gmd (INP83_08080).
- N6-(1,2-Dicarboxyethyl)-AMP <=> AMP. N6-(1,2-Dicarboxyethyl)-AMP <=> Fumarate + AMP (R01083, EC 4.3.2.2). Catalysed by adenylosuccinate lyase: purB.
- Xanthosine 5'-phosphate <=> GMP. ATP + Xanthosine 5'-phosphate + Ammonia <=> AMP + Diphosphate + GMP (R01230, EC 6.3.5.2). Catalysed by GMP synthase (glutamine-hydrolysing): guaA (INP83_09005).
- Xanthosine 5'-phosphate <=> GMP. ATP + Xanthosine 5'-phosphate + L-Glutamine + H2O <=> AMP + Diphosphate + GMP + L-Glutamate (R01231, EC 6.3.5.2). Catalysed by GMP synthase (glutamine-hydrolysing): guaA.
- Sulfate <=> Adenylyl sulfate. ATP + Sulfate <=> Diphosphate + Adenylyl sulfate (R00529, EC 2.7.7.4). Catalysed by sulfate adenylyltransferase subunit 2: cysD (INP83_14075).
- UDP-2-acetamido-2,6-dideoxy-beta-L-talose <=> UDP-N-acetyl-beta-L-fucosamine (R10676, EC 5.1.3.28). Catalysed by UDP-N-acetyl-L-fucosamine synthase: wecB (INP83_08035).
- (S)-1-Pyrroline-5-carboxylate <=> L-Proline. L-Proline + NAD+ <=> (S)-1-Pyrroline-5-carboxylate + NADH + H+ (R01248, EC 1.5.1.2). Catalysed by pyrroline-5-carboxylate reductase: proC.
- GMP <=> Guanosine. GMP + H2O <=> Guanosine + Orthophosphate (R01227, EC 3.1.3.5). Catalysed by 5'/3'-nucleotidase: surE.
- 3-Phosphonooxypyruvate <=> O-Phospho-L-serine. O-Phospho-L-serine + 2-Oxoglutarate <=> 3-Phosphonooxypyruvate + L-Glutamate (R04173, EC 2.6.1.52). Catalysed by phosphoserine aminotransferase: serC.
- Phenylpyruvate <=> L-Phenylalanine. L-Phenylalanine + 2-Oxoglutarate <=> Phenylpyruvate + L-Glutamate (R00694, EC 2.6.1.1, 2.6.1.9). Catalysed by aspartate aminotransferase: INP83_05630; histidinol-phosphate aminotransferase: hisC.
- Ubiquinone + NADH + H+ => Ubiquinol + NAD+. Ubiquinone + NADH + H+ + 4 H+ <=> Ubiquinol + NAD+ + 4 H+ (R11945, EC 7.1.1.2). Catalysed by NADH-quinone oxidoreductase subunit F: nuoF (INP83_02100); NADH-quinone oxidoreductase subunit H: nuoH (INP83_02090), nuoH (INP83_19405); NADH-quinone oxidoreductase subunit K: nuoK (INP83_02075), nuoK (INP83_19390); NADH-quinone oxidoreductase subunit L: nuoL (INP83_02070), nuoL (INP83_19375).
- Plastoquinol + Oxidized plastocyanin => Plastoquinone + Reduced plastocyanin. Plastoquinol + 2 Oxidized plastocyanin + 2 H+ <=> Plastoquinone + 2 Reduced plastocyanin + 4 H+ (R03817, EC 7.1.1.6). Catalysed by cytochrome b6-f complex iron-sulfur subunit: INP83_05890.
- 2-Oxoadipate <=> Glutaryl-CoA. 2-Oxoadipate + CoA + NAD+ <=> Glutaryl-CoA + CO2 + NADH + H+ (R01933, EC 1.2.1.-). Catalysed by dihydrolipoyl dehydrogenase: lpdA.
- Malonyl-[acyl-carrier protein] + Hexadecanoyl-[acp] <=> 3-Oxostearoyl-[acp]. Hexadecanoyl-[acp] + Malonyl-[acyl-carrier protein] <=> 3-Oxostearoyl-[acp] + Acyl-carrier protein + CO2 (R07762, EC 2.3.1.179). Catalysed by 3-oxoacyl-[acyl-carrier-protein] synthase II: fabF.
- CoA <=> Acyl-carrier protein. CoA + Apo-[acyl-carrier protein] <=> Adenosine 3',5'-bisphosphate + Acyl-carrier protein (R01625, EC 2.7.8.7). Catalysed by holo-[acyl-carrier protein] synthase: acpS (INP83_12825).
- Hexadecanoyl-[acp] <=> Hexadecenoyl-[acyl-carrier protein]. Hexadecanoyl-[acp] + 2 Reduced ferredoxin + Oxygen + 2 H+ <=> Hexadecenoyl-[acyl-carrier protein] + 2 Oxidized ferredoxin + 2 H2O (R08161, EC 1.14.19.2). Catalysed by acyl-[acyl-carrier protein] desaturase: INP83_01820.
- L-Glutamate <=> L-Glutamine. L-Glutamine + H2O <=> L-Glutamate + Ammonia (R00256, EC 3.5.1.2, 6.3.5.5). Catalysed by carbamoyl-phosphate synthase large subunit: carB; carbamoyl-phosphate synthase small subunit: carA; phosphoribosylformylglycinamidine synthase subunit PurQ / glutaminase: purQ.
- L-Glutamate <=> D-Glutamate (R00260, EC 5.1.1.3). Catalysed by glutamate racemase: murI (INP83_19410).
- 2-Oxoglutarate <=> L-Glutamate. 2 L-Glutamate + NADP+ <=> L-Glutamine + 2-Oxoglutarate + NADPH + H+ (R00114, EC 1.4.1.13). Catalysed by glutamate synthase (NADPH) large chain: gltB.
- (4R)-4-Hydroxy-2-oxoglutarate <=> L-erythro-4-Hydroxyglutamate. L-erythro-4-Hydroxyglutamate + 2-Oxoglutarate <=> (4R)-4-Hydroxy-2-oxoglutarate + L-Glutamate (R05052, EC 2.6.1.1). Catalysed by aspartate aminotransferase: INP83_05630.
- Acetate <=> Acetyl adenylate. ATP + Acetate <=> Diphosphate + Acetyl adenylate (R00316, EC 6.2.1.1). Catalysed by acetyl-CoA synthetase: acs.
- Acetyl adenylate <=> Acetyl-CoA. Acetyl adenylate + CoA <=> AMP + Acetyl-CoA (R00236, EC 6.2.1.1). Catalysed by acetyl-CoA synthetase: acs.
- alpha-D-Ribose 1,2-cyclic phosphate 5-phosphate <=> D-Ribose 1,5-bisphosphate. alpha-D-Ribose 1,2-cyclic phosphate 5-phosphate + H2O <=> D-Ribose 1,5-bisphosphate (R10205, EC 3.1.4.55). Catalysed by phosphoribosyl 1,2-cyclic phosphate phosphodiesterase: INP83_18980.
- Acetyl phosphate <=> Acetate. Acetyl phosphate + H2O <=> Acetate + Orthophosphate (R00317, EC 3.6.1.7). Catalysed by acylphosphatase: INP83_01120.
- Pyruvate <=> Acetyl-CoA. Pyruvate + CoA + NAD+ <=> Acetyl-CoA + CO2 + NADH + H+ (R00209, EC 1.2.1.104). Catalysed by pyruvate dehydrogenase E1 component subunit alpha: pdhA (INP83_01265); dihydrolipoyl dehydrogenase: lpdA.
- L-Cysteate <=> 3-Sulfopyruvate. L-Cysteate + 2-Oxoglutarate <=> 3-Sulfopyruvate + L-Glutamate (R02433, EC 2.6.1.1). Catalysed by aspartate aminotransferase: INP83_05630.
- 3-Sulfinylpyruvate <=> 3-Sulfino-L-alanine. 3-Sulfino-L-alanine + 2-Oxoglutarate <=> 3-Sulfinylpyruvate + L-Glutamate (R02619, EC 2.6.1.1). Catalysed by aspartate aminotransferase: INP83_05630.
- Mercaptopyruvate <=> L-Cysteine. L-Cysteine + 2-Oxoglutarate <=> Mercaptopyruvate + Glutamate (R00896, EC 2.6.1.1). Catalysed by aspartate aminotransferase: INP83_05630.
- Phosphoenolpyruvate <=> Pyruvate. Nucleoside triphosphate + Pyruvate <=> NDP + Phosphoenolpyruvate (R02320, EC 2.7.1.40). Catalysed by pyruvate kinase: pyk.
- 2-Oxoglutarate <=> Succinyl-CoA. 2-Oxoglutarate + CoA + NAD+ <=> Succinyl-CoA + CO2 + NADH + H+ (R08549, EC 1.2.1.105). Catalysed by dihydrolipoyl dehydrogenase: lpdA.
- D-Glutamate <=> D-Glutamine. D-Glutamine + H2O <=> D-Glutamate + Ammonia (R01579, EC 3.5.1.2). Catalysed by phosphoribosylformylglycinamidine synthase subunit PurQ / glutaminase: purQ.
- L-Phenylalanine <=> 2-Phenylacetamide. L-Phenylalanine + Oxygen <=> 2-Phenylacetamide + CO2 (R00698, EC 1.11.1.21). Catalysed by catalase-peroxidase: katG (INP83_10310).
- 4-Coumaryl alcohol <=> p-Hydroxyphenyl lignin (R04007, EC 1.11.1.21). Catalysed by catalase-peroxidase: katG.
- Coniferyl alcohol <=> Guaiacyl lignin (R02596, EC 1.11.1.21). Catalysed by catalase-peroxidase: katG.
- Sinapyl alcohol <=> Syringyl lignin (R03919, EC 1.11.1.21). Catalysed by catalase-peroxidase: katG.
- Itaconate <=> Itaconyl-CoA. ATP + Itaconate + CoA <=> ADP + Orthophosphate + Itaconyl-CoA (R02404, EC 6.2.1.5). Catalysed by succinyl-CoA synthetase alpha subunit: sucD; succinyl-CoA synthetase beta subunit: sucC.
- GDP <=> GTP. GTP + Pyruvate <=> GDP + Phosphoenolpyruvate (R00430, EC 2.7.1.40). Catalysed by pyruvate kinase: pyk.
- Guanine <=> GMP. GMP + Diphosphate <=> Guanine + 5-Phospho-alpha-D-ribose 1-diphosphate (R01229, EC 2.4.2.8). Catalysed by hypoxanthine phosphoribosyltransferase: hpt (INP83_03625).
- Xanthine <=> Xanthosine 5'-phosphate. Xanthosine 5'-phosphate + Diphosphate <=> Xanthine + 5-Phospho-alpha-D-ribose 1-diphosphate (R02142, EC 2.4.2.8). Catalysed by hypoxanthine phosphoribosyltransferase: hpt.
- Xanthosine 5'-phosphate <=> Xanthosine. Xanthosine 5'-phosphate + H2O <=> Xanthosine + Orthophosphate (R02719, EC 3.1.3.5). Catalysed by 5'/3'-nucleotidase: surE.
- dGTP <=> dGMP. dGTP + H2O <=> dGMP + Diphosphate (R01855, EC 3.6.1.-). Catalysed by XTP/dITP diphosphohydrolase: rdgB (INP83_06020).
- Deoxyguanosine <=> dGMP. dGMP + H2O <=> Deoxyguanosine + Orthophosphate (R01968, EC 3.1.3.5). Catalysed by 5'/3'-nucleotidase: surE.
- Tetrahydrofolate <=> 10-Formyltetrahydrofolate. 10-Formyltetrahydrofolate + H2O <=> Formate + Tetrahydrofolate (R00944, EC 3.5.1.10). Catalysed by formyltetrahydrofolate deformylase: purU (INP83_08495).
- Tetrahydrofolate <=> Folinic acid. Folinic acid + L-Glutamate <=> Tetrahydrofolate + N-Formyl-L-glutamate (R03189, EC 2.1.2.5). Catalysed by glutamate formiminotransferase / 5-formyltetrahydrofolate cyclo-ligase: ftcD.
- Folinic acid <=> 5,10-Methenyltetrahydrofolate. ATP + Folinic acid + H+ <=> ADP + Orthophosphate + 5,10-Methenyltetrahydrofolate (R02301, EC 6.3.3.2). Catalysed by glutamate formiminotransferase / 5-formyltetrahydrofolate cyclo-ligase: ftcD.
- Tetrahydrofolate <=> 5,10-Methenyltetrahydrofolate. 5'-Phosphoribosylglycinamide + 5,10-Methenyltetrahydrofolate + H2O <=> 5'-Phosphoribosyl-N-formylglycinamide + Tetrahydrofolate (R04326, EC 2.1.2.2). Catalysed by phosphoribosylglycinamide formyltransferase 1: purN.
- dATP <=> dADP. dATP + Pyruvate <=> dADP + Phosphoenolpyruvate (R01138, EC 2.7.1.40). Catalysed by pyruvate kinase: pyk.
- dAMP <=> Deoxyadenosine. dAMP + H2O <=> Deoxyadenosine + Orthophosphate (R02088, EC 3.1.3.5). Catalysed by 5'/3'-nucleotidase: surE.
- dAMP <=> Deoxyadenosine. ATP + Deoxyadenosine <=> ADP + dAMP (R02089, EC 2.7.1.76). Catalysed by deoxyadenosine/deoxycytidine kinase: INP83_09940.
- IMP <=> Hypoxanthine. IMP + Diphosphate <=> Hypoxanthine + 5-Phospho-alpha-D-ribose 1-diphosphate (R01132, EC 2.4.2.8). Catalysed by hypoxanthine phosphoribosyltransferase: hpt.
- Dimethylallyl diphosphate <=> tRNA containing 6-isopentenyladenosine. Dimethylallyl diphosphate + tRNA adenine <=> Diphosphate + tRNA containing 6-isopentenyladenosine (R01122, EC 2.5.1.75). Catalysed by tRNA dimethylallyltransferase: miaA (INP83_07975).
- alpha-D-Glucose <=> D-Fructose (R00878, EC 5.3.1.5). Catalysed by xylose isomerase: xylA (INP83_04215).
- D-Fructose <=> D-Fructose 6-phosphate. ATP + D-Fructose <=> ADP + D-Fructose 6-phosphate (R00760, EC 2.7.1.4). Catalysed by fructokinase: INP83_20740.
- D-Fructose 1-phosphate <=> Glycerone phosphate. D-Fructose 1-phosphate <=> Glycerone phosphate + D-Glyceraldehyde (R02568, EC 4.1.2.13). Catalysed by fructose-bisphosphate aldolase, class II: fbaA.
- CTP <=> CMP. CTP + H2O <=> CMP + Diphosphate (R00515, EC 3.6.1.-). Catalysed by nucleoside triphosphate pyrophosphatase: maf (INP83_10135).
- CMP <=> Cytidine. CMP + H2O <=> Cytidine + Orthophosphate (R00511, EC 3.1.3.5). Catalysed by 5'/3'-nucleotidase: surE.
- Uroporphyrinogen I <=> Coproporphyrinogen I. Uroporphyrinogen I <=> Coproporphyrinogen I + 4 CO2 (R04972, EC 4.1.1.37). Catalysed by uroporphyrinogen decarboxylase: hemE.
- Hydroxyproline <=> L-1-Pyrroline-3-hydroxy-5-carboxylate. Hydroxyproline + NAD+ <=> L-1-Pyrroline-3-hydroxy-5-carboxylate + NADH + H+ (R03291, EC 1.5.1.2). Catalysed by pyrroline-5-carboxylate reductase: proC.
- Hydroxyproline <=> L-1-Pyrroline-3-hydroxy-5-carboxylate. Hydroxyproline + NADP+ <=> L-1-Pyrroline-3-hydroxy-5-carboxylate + NADPH + H+ (R03293, EC 1.5.1.2). Catalysed by pyrroline-5-carboxylate reductase: proC.
- UMP <=> UTP. UTP + H2O <=> UMP + Diphosphate (R00662, EC 3.6.1.-). Catalysed by nucleoside triphosphate pyrophosphatase: maf.
- UMP <=> Uridine. UMP + H2O <=> Uridine + Orthophosphate (R00963, EC 3.1.3.5). Catalysed by 5'/3'-nucleotidase: surE.
- UMP <=> Uracil. UMP + Diphosphate <=> Uracil + 5-Phospho-alpha-D-ribose 1-diphosphate (R00966, EC 2.4.2.9). Catalysed by uracil phosphoribosyltransferase: upp (INP83_06205).
- Undecaprenyl-diphospho-N-acetylmuramoyl-L-alanyl-D-glutamyl-meso-2,6-diaminopimeloyl-D-alanyl-D-alanine <=> Undecaprenyl-diphospho-N-acetylmuramoyl-(N-acetylglucosamine)-L-alanyl-D-glutamyl-meso-2,6-diaminopimeloyl-D-alanyl-D-alanine. Undecaprenyl-diphospho-N-acetylmuramoyl-L-alanyl-D-glutamyl-meso-2,6-diaminopimeloyl-D-alanyl-D-alanine + UDP-N-acetyl-alpha-D-glucosamine <=> Undecaprenyl-diphospho-N-acetylmuramoyl-(N-acetylglucosamine)-L-alanyl-D-glutamyl-meso-2,6-diaminopimeloyl-D-alanyl-D-alanine + UDP (R05032, EC 2.4.1.227). Catalysed by UDP-N-acetylglucosamine--N-acetylmuramyl-(pentapeptide) pyrophosphoryl-undecaprenol N-acetylglucosamine transferase: murG (INP83_08550).
- UDP-glucose <=> alpha,alpha'-Trehalose 6-phosphate. UDP-glucose + alpha-D-Glucose 6-phosphate <=> UDP + alpha,alpha'-Trehalose 6-phosphate (R02737, EC 2.4.1.15). Catalysed by trehalose 6-phosphate synthase/phosphatase: INP83_06635.
- alpha,alpha'-Trehalose 6-phosphate <=> alpha,alpha-Trehalose. alpha,alpha'-Trehalose 6-phosphate + H2O <=> alpha,alpha-Trehalose + Orthophosphate (R02778, EC 3.1.3.12). Catalysed by trehalose 6-phosphate synthase/phosphatase: INP83_06635.
- L-Arabinose <=> L-Ribulose (R01761, EC 5.3.1.4). Catalysed by L-arabinose isomerase: araA (INP83_18765).
- L-Formylkynurenine <=> Formylanthranilate. L-Formylkynurenine + H2O <=> Formylanthranilate + L-Alanine (R03936, EC 3.7.1.3). Catalysed by kynureninase: kynU.
- Anthranilate <=> L-Kynurenine. L-Kynurenine + H2O <=> Anthranilate + L-Alanine (R00987, EC 3.7.1.3). Catalysed by kynureninase: kynU.
- 3-Hydroxyanthranilate <=> Cinnavalininate. 2 3-Hydroxyanthranilate + 4 Oxygen <=> Cinnavalininate + 2 Superoxide + 2 Hydrogen peroxide + 2 H+ (R02670, EC 1.11.1.21). Catalysed by catalase-peroxidase: katG.
- Nicotinate D-ribonucleotide <=> Nicotinate D-ribonucleoside. Nicotinate D-ribonucleotide + H2O <=> Nicotinate D-ribonucleoside + Orthophosphate (R03346, EC 3.1.3.5). Catalysed by 5'/3'-nucleotidase: surE.
- dGDP <=> dGTP. dGTP + Pyruvate <=> dGDP + Phosphoenolpyruvate (R01858, EC 2.7.1.40). Catalysed by pyruvate kinase: pyk.
- Indole <=> L-Tryptophan. L-Serine + Indole <=> L-Tryptophan + H2O (R00674, EC 4.2.1.20). Catalysed by tryptophan synthase beta chain: trpB.
- Pyridoxal phosphate <=> Pyridoxamine phosphate. Pyridoxamine phosphate + H2O + Oxygen <=> Pyridoxal phosphate + Ammonia + Hydrogen peroxide (R00277, EC 1.4.3.5). Catalysed by pyridoxamine 5'-phosphate oxidase: pdxH.
- dTTP <=> dTMP. dTTP + H2O <=> dTMP + Diphosphate (R11323, EC 3.6.1.-). Catalysed by nucleoside triphosphate pyrophosphatase: maf.
- Thymidine <=> dTMP. dTMP + H2O <=> Thymidine + Orthophosphate (R01569, EC 3.1.3.5). Catalysed by 5'/3'-nucleotidase: surE.
- 7,8-Diaminononanoate <=> 8-Amino-7-(carboxyamino)nonanoate. 7,8-Diaminononanoate + CO2 <=> 8-Amino-7-(carboxyamino)nonanoate (R12933, EC 6.3.3.3). Catalysed by dethiobiotin synthetase: bioD.
- Propanoate <=> Propanoyl-CoA. ATP + Propanoate + CoA <=> AMP + Diphosphate + Propanoyl-CoA (R00925, EC 6.2.1.1). Catalysed by acetyl-CoA synthetase: acs.
- D-Tagatose 6-phosphate <=> D-Tagatose 1,6-bisphosphate. D-Tagatose 6-phosphate + ATP <=> D-Tagatose 1,6-bisphosphate + ADP (R03236, EC 2.7.1.11). Catalysed by 6-phosphofructokinase 1: pfkA.
- D-Tagatose 6-phosphate <=> D-Tagatose 1,6-bisphosphate. CTP + D-Tagatose 6-phosphate <=> CDP + D-Tagatose 1,6-bisphosphate (R03237, EC 2.7.1.11). Catalysed by 6-phosphofructokinase 1: pfkA.
- D-Tagatose 6-phosphate <=> D-Tagatose 1,6-bisphosphate. UTP + D-Tagatose 6-phosphate <=> UDP + D-Tagatose 1,6-bisphosphate (R03238, EC 2.7.1.11). Catalysed by 6-phosphofructokinase 1: pfkA.
- D-Tagatose 6-phosphate <=> D-Tagatose 1,6-bisphosphate. ITP + D-Tagatose 6-phosphate <=> IDP + D-Tagatose 1,6-bisphosphate (R03239, EC 2.7.1.11). Catalysed by 6-phosphofructokinase 1: pfkA.
- N-Carbamoylputrescine <=> Putrescine. N-Carbamoylputrescine + H2O <=> Putrescine + CO2 + Ammonia (R01152, EC 3.5.1.53). Catalysed by N-carbamoylputrescine amidase: INP83_09305.
- D-Galactose <=> D-Tagatose (R13545, EC 5.3.1.4). Catalysed by L-arabinose isomerase: araA.
- N-Acetyl-D-glucosamine 6-phosphate <=> D-Glucosamine 6-phosphate. N-Acetyl-D-glucosamine 6-phosphate + H2O <=> D-Glucosamine 6-phosphate + Acetate (R02059, EC 3.5.1.25). Catalysed by N-acetylglucosamine-6-phosphate deacetylase: nagA (INP83_01780).
- N-Acetyl-D-glucosamine 6-phosphate <=> N-Acetylmuramic acid 6-phosphate. (R)-Lactate + N-Acetyl-D-glucosamine 6-phosphate <=> N-Acetylmuramic acid 6-phosphate + H2O (R08555, EC 4.2.1.126). Catalysed by N-acetylmuramic acid 6-phosphate etherase: murQ (INP83_01410).
- D-Glucose 6-phosphate <=> D-Fructose 6-phosphate (R00771, EC 5.3.1.9). Catalysed by glucose-6-phosphate isomerase: pgi.
- Glutathione <=> Cys-Gly. Glutathione + H2O <=> Cys-Gly + L-Glutamate (R00494, EC 3.4.19.13). Catalysed by gamma-glutamyltranspeptidase / glutathione hydrolase: ggt (INP83_20250).
- Glutathione <=> (5-L-Glutamyl)-L-amino acid. Glutathione + L-Amino acid <=> Cys-Gly + (5-L-Glutamyl)-L-amino acid (R01262, EC 2.3.2.2). Catalysed by gamma-glutamyltranspeptidase / glutathione hydrolase: ggt.
- R-S-Glutathione <=> R-S-Cysteinylglycine. R-S-Glutathione + H2O <=> R-S-Cysteinylglycine + L-Glutamate (R03916, EC 2.3.2.2). Catalysed by gamma-glutamyltranspeptidase / glutathione hydrolase: ggt.
- L-Asparagine <=> L-Aspartate. ATP + L-Aspartate + L-Glutamine + H2O <=> AMP + Diphosphate + L-Asparagine + L-Glutamate (R00578, EC 6.3.5.4). Catalysed by asparagine synthase (glutamine-hydrolysing): asnB (INP83_08415), asnB (INP83_12225).
- ITP <=> IMP. ITP + H2O <=> IMP + Diphosphate (R00720, EC 3.6.1.66). Catalysed by XTP/dITP diphosphohydrolase: rdgB.
- D-Xylose <=> D-Xylulose (R01432, EC 5.3.1.5). Catalysed by xylose isomerase: xylA.
- Deoxycytidine <=> dCMP. dCMP + H2O <=> Deoxycytidine + Orthophosphate (R01664, EC 3.1.3.5). Catalysed by 5'/3'-nucleotidase: surE.
- Deoxycytidine <=> dCMP. ATP + Deoxycytidine <=> ADP + dCMP (R01666, EC 2.7.1.74). Catalysed by deoxyadenosine/deoxycytidine kinase: INP83_09940.
- Pyridoxal <=> Pyridoxamine. Pyridoxamine + H2O + Oxygen <=> Pyridoxal + Ammonia + Hydrogen peroxide (R01710, EC 1.4.3.5). Catalysed by pyridoxamine 5'-phosphate oxidase: pdxH.
- Pyridoxal <=> Pyridoxine. Pyridoxine + Oxygen <=> Pyridoxal + Hydrogen peroxide (R01711, EC 1.4.3.5). Catalysed by pyridoxamine 5'-phosphate oxidase: pdxH.
- O-Acetyl-L-homoserine <=> L-Homoserine. Acetyl-CoA + L-Homoserine <=> CoA + O-Acetyl-L-homoserine (R01776, EC 2.3.1.31). Catalysed by homoserine O-acetyltransferase/O-succinyltransferase: metX.
- Nicotinamide-beta-riboside <=> Nicotinamide D-ribonucleotide. Nicotinamide D-ribonucleotide + H2O <=> Nicotinamide-beta-riboside + Orthophosphate (R02323, EC 3.1.3.5). Catalysed by 5'/3'-nucleotidase: surE.
- Deoxyuridine <=> dUMP. dUMP + H2O <=> Deoxyuridine + Orthophosphate (R02102, EC 3.1.3.5). Catalysed by 5'/3'-nucleotidase: surE.
- beta-D-Fructose 6-phosphate <=> alpha-D-Glucose 6-phosphate. alpha-D-Glucose 6-phosphate <=> beta-D-Fructose 6-phosphate (R02740, EC 5.3.1.9). Catalysed by glucose-6-phosphate isomerase: pgi.
- UDP-N-acetylmuramoyl-L-alanine <=> UDP-N-acetylmuramoyl-L-alanyl-D-glutamate. ATP + UDP-N-acetylmuramoyl-L-alanine + D-Glutamate <=> ADP + Orthophosphate + UDP-N-acetylmuramoyl-L-alanyl-D-glutamate (R02783, EC 6.3.2.9). Catalysed by UDP-N-acetylmuramoylalanine--D-glutamate ligase: murD (INP83_08540).
- MurAc(oyl-L-Ala-D-gamma-Glu-L-Lys-D-Ala-D-Ala)-diphospho-undecaprenol <=> Undecaprenyl-diphospho-N-acetylmuramoyl-(N-acetylglucosamine)-L-alanyl-gamma-D-glutamyl-L-lysyl-D-alanyl-D-alanine. MurAc(oyl-L-Ala-D-gamma-Glu-L-Lys-D-Ala-D-Ala)-diphospho-undecaprenol + UDP-N-acetyl-alpha-D-glucosamine <=> Undecaprenyl-diphospho-N-acetylmuramoyl-(N-acetylglucosamine)-L-alanyl-gamma-D-glutamyl-L-lysyl-D-alanyl-D-alanine + UDP (R05662, EC 2.4.1.227). Catalysed by UDP-N-acetylglucosamine--N-acetylmuramyl-(pentapeptide) pyrophosphoryl-undecaprenol N-acetylglucosamine transferase: murG.
- XTP <=> Xanthosine 5'-phosphate. XTP + H2O <=> Xanthosine 5'-phosphate + Diphosphate (R02720, EC 3.6.1.66). Catalysed by XTP/dITP diphosphohydrolase: rdgB.
- 3'-AMP <=> Adenosine. 3'-AMP + H2O <=> Adenosine + Orthophosphate (R01562, EC 3.1.3.6). Catalysed by 5'/3'-nucleotidase: surE.
- 3'-UMP <=> Uridine. 3'-UMP + H2O <=> Uridine + Orthophosphate (R01877, EC 3.1.3.6). Catalysed by 5'/3'-nucleotidase: surE.
- Carbamate <=> Carbamoyl phosphate. ATP + Carbamate <=> ADP + Carbamoyl phosphate (R01395, EC 6.3.5.5). Catalysed by carbamoyl-phosphate synthase large subunit: carB; carbamoyl-phosphate synthase small subunit: carA.
- D-Allose 6-phosphate <=> D-Allulose 6-phosphate (R09030, EC 5.3.1.6). Catalysed by ribose 5-phosphate isomerase B: rpiB.
- Glutaminyl-tRNA <=> L-Glutamyl-tRNA(Gln). Glutaminyl-tRNA + L-Glutamate + Orthophosphate + ADP <=> L-Glutamyl-tRNA(Gln) + L-Glutamine + ATP + H2O (R03905, EC 6.3.5.7). Catalysed by aspartyl-tRNA(Asn)/glutamyl-tRNA(Gln) amidotransferase subunit B: gatB (INP83_17085); aspartyl-tRNA(Asn)/glutamyl-tRNA(Gln) amidotransferase subunit C: gatC (INP83_09955).
- 3'-CMP <=> Cytidine. 3'-CMP + H2O <=> Cytidine + Orthophosphate (R02370, EC 3.1.3.6). Catalysed by 5'/3'-nucleotidase: surE.
- Selenohomocysteine <=> L-Selenomethionine. Selenohomocysteine + 5-Methyltetrahydropteroyltri-L-glutamate <=> L-Selenomethionine + Tetrahydropteroyltri-L-glutamate (R09365, EC 2.1.1.13, 2.1.1.14). Catalysed by 5-methyltetrahydrofolate--homocysteine methyltransferase: metH; 5-methyltetrahydropteroyltriglutamate--homocysteine methyltransferase: metE.
- Guanosine 3'-phosphate <=> Guanosine. Guanosine 3'-phosphate + H2O <=> Guanosine + Orthophosphate (R02148, EC 3.1.3.6). Catalysed by 5'/3'-nucleotidase: surE.
- (S)-2-Aminobutanoate <=> 2-Oxobutanoate. (S)-2-Aminobutanoate + 2-Oxoglutarate <=> 2-Oxobutanoate + L-Glutamate (R10991, EC 2.6.1.42). Catalysed by branched-chain amino acid aminotransferase: INP83_01010.
- Acyl-[acyl-carrier protein] <=> Acyl phosphate. Acyl-[acyl-carrier protein] + Orthophosphate <=> Acyl phosphate + Acyl-carrier protein (R12240, EC 2.3.1.274). Catalysed by phosphate acyltransferase: plsX (INP83_05130).
- Acyl-[acyl-carrier protein] + Malonyl-[acyl-carrier protein] <=> 3-Oxoacyl-[acyl-carrier protein] + CO2 + Acyl-carrier protein (R02768, EC 2.3.1.179). Catalysed by 3-oxoacyl-[acyl-carrier-protein] synthase II: fabF.

Other genes on the map
- atpB (INP83_20645): F-type H+-transporting ATPase subunit a [K02108]
- atpE (INP83_20640): F-type H+-transporting ATPase subunit c [K02110]
- atpH (INP83_20630): F-type H+-transporting ATPase subunit delta [K02113]
- atpC (INP83_08320): F-type H+-transporting ATPase subunit epsilon [K02114]
- atpG (INP83_20620): F-type H+-transporting ATPase subunit gamma [K02115]
- mtgA (INP83_08950): peptidoglycan glycosyltransferase [K03814; EC 2.4.99.28]
- pbpC (INP83_16175): penicillin-binding protein 1C [K05367; EC 2.4.99.28]
- mrdA (INP83_19945): penicillin-binding protein 2 [K05515; EC 3.4.16.4]

Modules complete in this genome
- Valine/isoleucine biosynthesis, pyruvate => valine / 2-oxobutanoate => isoleucine (M00019)
- Tryptophan biosynthesis, chorismate => tryptophan (M00023)
- C10-C20 isoprenoid biosynthesis, bacteria (M00364)
- Histidine biosynthesis, PRPP => histidine (M00026)
- De novo purine biosynthesis, PRPP + glutamine => IMP (M00048)
- Adenine ribonucleotide biosynthesis, IMP => ADP,ATP (M00049)
- CMP-KDO biosynthesis, ribulose-5P => CMP-KDO (M00063)
- NADH:quinone oxidoreductase, prokaryotes (M00144)
- Citrate cycle, first carbon oxidation, oxaloacetate => 2-oxoglutarate (M00010)
- Citrate cycle, second carbon oxidation, 2-oxoglutarate => oxaloacetate (M00011)
- Glycolysis, core module involving three-carbon compounds (M00002)
- Gluconeogenesis, oxaloacetate => fructose-6P (M00003)
- Pentose phosphate pathway, oxidative phase, glucose-6P => ribulose-5P (M00006)
- Glycolysis (Embden-Meyerhof pathway), glucose => pyruvate (M00001)
- Pentose phosphate pathway, non-oxidative phase, fructose-6P => ribose-5P (M00007)
- Coenzyme A biosynthesis, pantothenate => CoA (M00120)
- Heme biosynthesis, plants and bacteria, glutamate => heme (M00121)
- Biotin biosynthesis, pimeloyl-ACP/CoA => biotin (M00123)
- C5 isoprenoid biosynthesis, non-mevalonate pathway (M00096)
- Trehalose biosynthesis, D-glucose-1P => trehalose (M00565)
- Isoleucine biosynthesis, threonine => 2-oxobutanoate => isoleucine (M00570)
- F-type ATPase, prokaryotes and chloroplasts (M00157)
- Leucine biosynthesis, 2-oxoisovalerate => 2-oxoisocaproate (M00432)
- Fatty acid biosynthesis, elongation (M00083)
- Glycogen biosynthesis, glucose-1P => glycogen/starch (M00854)
- Lipoic acid biosynthesis, plants and bacteria, octanoyl-ACP => dihydrolipoyl-E2/H (M00881)
- GDP-Man biosynthesis, Fru-6P => GDP-Man (M01000)
